One subsystem of bin14_SPAdes_re-assembly_contigs.fa_assembly.RAST.mdl (vicru93/Community-scale-metabolic-modelling-in-AD), a genome-scale metabolic model of an organism or community that the file does not name: 7 reactions and 5 genes.
The model file names no subsystems; reactions are grouped by the subsystem or pathway that their identifiers have in BiGG, VMH, KEGG or MetaCyc, so a group may be only a fragment of its pathway.

1. magnesium transport in/out via permease (no H+), EC 1.A.35.-.-
   Mg [cytosol] ⇌ Mg [extracellular space]
   Genes: bin14_SPAdes_re-assembly_contigs.fa_assembly.RAST.CDS.314 and bin14_SPAdes_re-assembly_contigs.fa_assembly.RAST.CDS.821 and bin14_SPAdes_re-assembly_contigs.fa_assembly.RAST.CDS.314_mRNA and bin14_SPAdes_re-assembly_contigs.fa_assembly.RAST.CDS.821_mRNA
   MetaNetX MNXR101507

2. Potassium uptake, EC 1.A.1.-.-
   K+ [cytosol] → K+ [extracellular space]
   Genes: bin14_SPAdes_re-assembly_contigs.fa_assembly.RAST.CDS.101
   MetaNetX MNXR100950

3. CO2 transporter via diffusion
   CO2 [extracellular space] ⇌ CO2 [cytosol]
   MetaNetX MNXR96810

4. acetaldehyde transport via diffusion (extracellular to periplasm)
   Acetaldehyde [cytosol] ⇌ Acetaldehyde [extracellular space]
   MetaNetX MNXR95212

5. nitric oxide transport via diffusion (extracellular to periplasm)
   NO [cytosol] ⇌ NO [extracellular space]
   MetaNetX MNXR125235

6. nitrious oxide transport via diffusion (extracellular to periplasm)
   Nitrous oxide [cytosol] ⇌ Nitrous oxide [extracellular space]
   MetaNetX MNXR101797

7. thiosulfate transport via diffusion (extracellular to periplasm)
   H2S2O3 [cytosol] ⇌ H2S2O3 [extracellular space]
   MetaNetX MNXR104966

Subsystem: Transport, Outer Membrane Porin